Amino sugar and nucleotide sugar metabolism in Bacteroidales bacterium UBA3764
Subsystem of 1950516.0 (lanl/friendlyNets), a genome-scale metabolic model of Bacteroidales bacterium UBA3764. It holds 9 reactions and 6 genes.
The model file names no subsystems; reactions are grouped by the subsystem or pathway that their identifiers have in BiGG, VMH, KEGG or MetaCyc, so a group may be only a fragment of its pathway.

1. D-Glucosamine 1-phosphate 1,6-phosphomutase (rxn01485_c0), EC 5.4.2.10
   D-Glucosamine1-phosphate <-> D-Glucosamine phosphate  (cytosol)
   Genes: MDA3823099.1 or MDA3822558.1

2. D-glucosamine-6-phosphate aminohydrolase (ketol isomerizing) (rxn00552_c0), EC 3.5.99.6
   H2O + D-Glucosamine phosphate -> NH3 + D-fructose-6-phosphate  (cytosol)
   Genes: MDA3823893.1

3. N-Acetyl-D-glucosamine 1-phosphate 1,6-phosphomutase (rxn01505_c0), EC 5.4.2.3
   N-Acetyl-D-glucosamine 6-phosphate -> N-Acetyl-D-glucosamine1-phosphate  (cytosol)

4. UTP:N-acetyl-alpha-D-glucosamine-1-phosphate uridylyltransferase (rxn00293_c0), EC 2.7.7.23
   UTP + N-Acetyl-D-glucosamine1-phosphate -> PPi + UDP-N-acetylglucosamine  (cytosol)

5. UDP-N-acetyl-D-glucosamine 2-epimerase (rxn00292_c0), EC 3.2.1.183, 5.1.3.14
   UDP-N-acetylglucosamine + H2O -> UDP + N-Acetyl-D-mannosamine  (cytosol)
   Genes: MDA3824006.1

6. UDP-N-acetyl-D-glucosamine 2-epimerase (rxn00297_c0), EC 5.1.3.14
   UDP-N-acetylglucosamine <-> UDP-N-acetyl-D-mannosamine  (cytosol)
   Genes: MDA3824006.1

7. Phosphoenolpyruvate:UDP-N-acetyl-D-glucosamine 1-carboxyvinyl-transferase (rxn00461_c0), EC 2.5.1.7
   UDP-N-acetylglucosamine + Phosphoenolpyruvate -> UDP-N-acetylglucosamine enolpyruvate + Phosphate  (cytosol)
   Genes: MDA3821139.1

8. UDP-N-acetylmuramate:NADP+ oxidoreductase (rxn02285_c0), EC 1.1.1.158, 1.3.1.98
   NADPH + H+ + UDP-N-acetylglucosamine enolpyruvate -> UDP-MurNAc + NADP  (cytosol)

9. UDP-N-acetyl-D-glucosamine:NAD+ 6-oxidoreductase (rxn00298_c0), EC 1.1.1.136
   H2O + 2 NAD + UDP-N-acetylglucosamine <-> UDP-N-acetyl-D-glucosaminouronate + 2 NADH + 3 H+  (cytosol)
   Genes: MDA3821080.1